EcuniculiEC1 (maureencarey/paradigm): Fatty acid activation
Organism: an organism or community that the file does not name
7 reactions and 2 genes.
The model file names no subsystems; reactions are grouped by the subsystem or pathway that their identifiers have in BiGG, VMH, KEGG or MetaCyc, so a group may be only a fragment of its pathway.

1. Fatty acid  CoA ligase  octadecanoate (FACOAL180), EC 6.2.1.3
   ATP + Coenzyme A + Octadecanoate (n-C18:0) → AMP + Diphosphate + Stearoyl-CoA (n-C18:0CoA)  (cytosol)
   Genes: AEWD_100810-t26_1-p1

2. Linoleic acid:CoA ligase (AMP-forming) (FACOAL1821), EC 6.2.1.3
   ATP + Coenzyme A + Linoleic acid (all cis C18:2) n-6 → AMP + Linoleic coenzyme A + Diphosphate  (cytosol)
   Genes: AEWD_100810-t26_1-p1 or AEWD_100830-t26_1-p1

3. Fatty acid  CoA ligase  hexadecenoate (FACOAL161)
   ATP + Coenzyme A + Hexadecenoate (n-C16:1) → AMP + Hexadecenoyl-CoA (n-C16:1CoA) + Diphosphate  (cytosol)
   Genes: AEWD_100810-t26_1-p1

4. Gamma-Linolenic acid:CoA ligase (AMP-forming) (FACOAL1831)
   ATP + Coenzyme A + Gamma-linolenic acid → AMP + Gamma-linolenoyl-CoA + Diphosphate  (cytosol)
   Genes: AEWD_100810-t26_1-p1 or AEWD_100830-t26_1-p1

5. Fatty acid  CoA ligase  hexadecanoate (FACOAL160), EC 6.2.1.3
   ATP + Coenzyme A + Hexadecanoate (n-C16:0) → AMP + Palmitoyl-CoA (n-C16:0CoA) + Diphosphate  (cytosol)
   Genes: AEWD_100810-t26_1-p1 or AEWD_100830-t26_1-p1

6. Fatty acid  CoA ligase  octadecenoate (FACOAL181)
   ATP + Coenzyme A + Octadecenoate (n-C18:1) → AMP + Octadecenoyl-CoA (n-C18:1CoA) + Diphosphate  (cytosol)
   Genes: AEWD_100810-t26_1-p1

7. Alpha-Linolenic acid:CoA ligase (AMP-forming) (FACOAL1832), EC 6.2.1.3
   ATP + Coenzyme A + Alpha-Linolenic acid, C18:3, n-3 → AMP + Alpha-Linolenoyl-CoA + Diphosphate  (cytosol)
   Genes: AEWD_100810-t26_1-p1 or AEWD_100830-t26_1-p1